One subsystem of Pseudomonas_putida_KT2440_SEED_model (Fxe/biomodels), a genome-scale metabolic model of Pseudomonas putida KT2440: 10 reactions and 15 genes.
The model file names no subsystems; reactions are grouped by the subsystem or pathway that their identifiers have in BiGG, VMH, KEGG or MetaCyc, so a group may be only a fragment of its pathway.

- NADP + 5-Methyltetrahydrofolate <-> NADPH + H+ + 5-10-Methylenetetrahydrofolate in the cytosol_0. 5-methyltetrahydrofolate:NADP+ oxidoreductase (EC 1.5.1.20), encoded by PP_4977 or NP_747079.1 or PP_4638.
- NADP + 5-10-Methylenetetrahydrofolate <-> NADPH + 5-10-Methenyltetrahydrofolate in the cytosol_0. 5,10-methylenetetrahydrofolate:NADP+ oxidoreductase (EC 1.5.1.5), encoded by (PP_1945 or PP_2265) and (PP_2265 or PP_1945).
- H2O + 5-10-Methenyltetrahydrofolate <-> H+ + 10-Formyltetrahydrofolate in the cytosol_0. 5,10-Methenyltetrahydrofolate 5-hydrolase(decyclizing) (EC 3.5.4.9), encoded by (PP_1945 or PP_2265) and (PP_2265 or PP_1945).
- 2 H+ + Tetrahydrofolate + N-Formyl-GAR <-> H2O + 5-10-Methenyltetrahydrofolate + GAR in the cytosol_0. rxn03005 (EC 2.1.2.2), encoded by NP_743821.1 or PP_1664 or NP_743615.1.
- H2O + 5-10-Methenyltetrahydrofolate <-> H+ + 5-Formyltetrahydrofolate in the cytosol_0. S Aminomethyldihydrolipoylprotein 6S tetrahydrofolate aminomethyltransferase ammonia forming (EC 2.1.2.10), encoded by NP_743821.1 or NP_743615.1 or PP_1664.
- L-Glutamate + 5-Formyltetrahydrofolate <-> H+ + Tetrahydrofolate + N-Formyl-L-glutamate in the cytosol_0. 5-Formyltetrahydrofolate:L-glutamate N-formiminotransferase (EC 2.1.2.5), encoded by PP_0067 or NP_742237.1.
- NADP + Tetrahydrofolate <-> NADPH + H+ + Dihydrofolate in the cytosol_0. 5,6,7,8-Tetrahydrofolate:NADP+ oxidoreductase (EC 1.5.1.3), encoded by PP_4632 or (PP_5132 or NP_747233.1).
- NADP + Dihydrofolate <-> NADPH + H+ + Folate in the cytosol_0. Dihydrofolate:NADP+ oxidoreductase (EC 1.5.1.3), encoded by PP_4632 or (NP_747233.1 or PP_5132).
- ATP + 5-Formyltetrahydrofolate -> ADP + Phosphate + 5-10-Methenyltetrahydrofolate in the cytosol_0. 5-Formyltetrahydrofolate cyclo-ligase (ADP-forming) (EC 6.3.3.2), encoded by PP_5203 or NP_747304.1.
- NAD + 5-Methyltetrahydrofolate <-> NADH + H+ + 5-10-Methylenetetrahydrofolate in the cytosol_0. 5-methyltetrahydrofolate:NAD+ oxidoreductase (EC 1.5.1.20), encoded by PP_4638 or NP_747079.1 or PP_4977.

Subsystem: One carbon pool by folate